Pyrimidine metabolism in Hallella multisaccharivorax DSM 17128
Subsystem of 688246.3 (emmamglass/ProbioticsAndWomensHealth), a genome-scale metabolic model of Hallella multisaccharivorax DSM 17128. It holds 55 reactions and 47 genes.
The model file names no subsystems; reactions are grouped by the subsystem or pathway that their identifiers have in BiGG, VMH, KEGG or MetaCyc, so a group may be only a fragment of its pathway.
Identifiers like pdt:Prede_2328 are KEGG genes, often of other species, which seem to stand in for this genome's matching genes.

1. CARBPSYN-RXN (rxn38060_c), EC 6.3.5.5
   H2O + 2 ATP + L-Glutamine + H2CO3 -> Carbamoylphosphate + 2 ADP + Phosphate + L-Glutamate + 2 H+  (cytosol)
   Genes: haxi:HAALTHF_04080n or pdt:Prede_2328 or pdt:Prede_2329

2. ASPCARBTRANS-RXN (rxn35448_c), EC 2.1.3.2
   L-Aspartate + Carbamoylphosphate -> N-Carbamoyl-L-aspartate + Phosphate + H+  (cytosol)
   Genes: pdt:Prede_0758 or pdt:Prede_0757

3. Dihydroorotase (rxn35449_c), EC 3.5.2.3
   H+ + N-Carbamoyl-L-aspartate <-> H2O + S-Dihydroorotate  (cytosol)
   Genes: pdt:Prede_0492

4. (S)-Dihydroorotate:Nad+ Oxidoreductase (rxn01361_c), EC 1.3.1.14, 1.3.3.2
   S-Dihydroorotate + NAD <-> Orotate + NADH + H+  (cytosol)
   Genes: tsu:Tresu_2513 or pdn:HMPREF9137_1457

5. OPRT (rxn38243_c), EC 2.4.2.10
   Orotidylic acid + PPi + H+ <-> PRPP + Orotate  (cytosol)
   Genes: pdn:HMPREF9137_0292

6. UMP diphosphorylase (rxn29942_c), EC 2.4.2.9
   Uracil + PRPP -> PPi + H+ + UMP  (cytosol)
   Genes: poc:NCTC13071_00855

7. Ump Kinase (rxn32095_c), EC 2.7.4.14, 2.7.4.22, 2.7.4.4
   ATP + H+ + UMP <-> ADP + UDP  (cytosol)
   Genes: pru:PRU_1892 or pru:PRU_1828 or bpro:PMF13cell1_03854

8. Rxnqt-4150 (rxn31059_c), EC 3.1.3.5
   H2O + UMP -> Uridine + Phosphate  (cytosol)
   Genes: sald:FVA74_01980 or dun:FDZ78_08885 or pdt:Prede_0894 or aio:EXH44_09750 or pdh:B9T62_26490 or pdt:Prede_0289

9. ITP:uridine 5'-phosphotransferase (rxn00715_c), EC 2.7.1.48
   ITP + Uridine <-> IDP + H+ + UMP  (cytosol)
   Genes: pmz:HMPREF0659_A7128 or poc:NCTC13071_00590 or abat:CFX1CAM_0174

10. ITP:cytidine 5'-phosphotransferase (rxn00707_c), EC 2.7.1.48
   ITP + Cytidine <-> CMP + H+ + IDP  (cytosol)
   Genes: pmz:HMPREF0659_A7128 or poc:NCTC13071_00590 or abat:CFX1CAM_0174

11. dUTP:uridine 5'-phosphotransferase (rxn01679_c), EC 2.7.1.48
   Uridine + dUTP <-> H+ + UMP + dUDP  (cytosol)
   Genes: pmz:HMPREF0659_A7128 or poc:NCTC13071_00590 or abat:CFX1CAM_0174

12. dGTP:uridine 5'-phosphotransferase (rxn01370_c), EC 2.7.1.48
   dGTP + Uridine <-> H+ + UMP + dGDP  (cytosol)
   Genes: pmz:HMPREF0659_A7128 or poc:NCTC13071_00590 or abat:CFX1CAM_0174

13. GTP:uridine 5'-phosphotransferase (rxn38833_c), EC 2.7.1.48
   GTP + Uridine <-> GDP + H+ + UMP  (cytosol)
   Genes: pmz:HMPREF0659_A7128 or poc:NCTC13071_00590 or abat:CFX1CAM_0174

14. UTP:uridine 5'-phosphotransferase (rxn00712_c), EC 2.7.1.48
   UTP + Uridine <-> UDP + H+ + UMP  (cytosol)
   Genes: pmz:HMPREF0659_A7128 or poc:NCTC13071_00590 or abat:CFX1CAM_0174

15. dCTP:uridine 5'-phosphotransferase (rxn01674_c), EC 2.7.1.48
   Uridine + dCTP <-> H+ + UMP + dCDP  (cytosol)
   Genes: pmz:HMPREF0659_A7128 or poc:NCTC13071_00590 or abat:CFX1CAM_0174

16. dTTP:uridine 5'-phosphotransferase (rxn01516_c), EC 2.7.1.48
   Uridine + TTP <-> H+ + UMP + dTDP  (cytosol)
   Genes: pmz:HMPREF0659_A7128 or poc:NCTC13071_00590 or abat:CFX1CAM_0174

17. ATP:uridine 5'-phosphotransferase (rxn38831_c), EC 2.7.1.48
   ATP + Uridine <-> ADP + H+ + UMP  (cytosol)
   Genes: pmz:HMPREF0659_A7128 or poc:NCTC13071_00590 or abat:CFX1CAM_0174

18. dATP:uridine 5'-phosphotransferase (rxn01129_c), EC 2.7.1.48
   dATP + Uridine <-> H+ + UMP + dADP  (cytosol)
   Genes: pmz:HMPREF0659_A7128 or poc:NCTC13071_00590 or abat:CFX1CAM_0174

19. dATP:cytidine 5'-phosphotransferase (rxn01128_c), EC 2.7.1.48
   dATP + Cytidine <-> CMP + H+ + dADP  (cytosol)
   Genes: pmz:HMPREF0659_A7128 or poc:NCTC13071_00590 or abat:CFX1CAM_0174

20. dTTP:cytidine 5'-phosphotransferase (rxn01515_c), EC 2.7.1.48
   TTP + Cytidine <-> dTDP + CMP + H+  (cytosol)
   Genes: pmz:HMPREF0659_A7128 or poc:NCTC13071_00590 or abat:CFX1CAM_0174

21. ATP:dTMP phosphotransferase (rxn01513_c), EC 2.7.4.12, 2.7.4.13, 2.7.4.9
   ATP + H+ + dTMP <-> ADP + dTDP  (cytosol)

22. Cytidylate Kinase (rxn28376_c), EC 2.7.4.14, 2.7.4.25
   ATP + H+ + dCMP <-> dCDP + ADP  (cytosol)
   Genes: pru:PRU_1828 or bpro:PMF13cell1_03854

23. 2'-Deoxycytidine diphosphate:oxidized-thioredoxin 2'-oxidoreductase (rxn30430_c), EC 1.17.4.1
   CDP + trdrd <-> H2O + dCDP + trdox  (cytosol)
   Genes: pdt:Prede_2712

24. dCTP:cytidine 5'-phosphotransferase (rxn01705_c), EC 2.7.1.48
   dCTP + Cytidine <-> CMP + H+ + dCDP  (cytosol)
   Genes: pmz:HMPREF0659_A7128 or poc:NCTC13071_00590 or abat:CFX1CAM_0174

25. Thioredoxin Reductase (Nadph) (rxn32758_c), EC 1.6.4.5, 1.8.1.9
   trdox + NADPH + H+ <-> trdrd + NADP  (cytosol)
   Genes: myv:G155_14230 or pdt:Prede_0432 or mcht:MCHIJ_41150 or mhas:MHAS_02123 or tsm:ASU32_13775

26. 2'-Deoxyuridine 5'-diphosphate:oxidized-thioredoxin (rxn30431_c), EC 1.17.4.1
   UDP + trdrd <-> dUDP + H2O + trdox  (cytosol)
   Genes: pdt:Prede_2712

27. dUTP:cytidine 5'-phosphotransferase (rxn01706_c), EC 2.7.1.48
   dUTP + Cytidine <-> CMP + H+ + dUDP  (cytosol)
   Genes: pmz:HMPREF0659_A7128 or poc:NCTC13071_00590 or abat:CFX1CAM_0174

28. dGTP:cytidine 5'-phosphotransferase (rxn01510_c), EC 2.7.1.48
   dGTP + Cytidine <-> CMP + H+ + dGDP  (cytosol)
   Genes: pmz:HMPREF0659_A7128 or poc:NCTC13071_00590 or abat:CFX1CAM_0174

29. Uridine:Phosphate Alpha-D-Ribosyltransferase (rxn01366_c), EC 2.4.2.2, 2.4.2.3
   Phosphate + Uridine <-> Uracil + Ribose 1-phosphate  (cytosol)
   Genes: pdt:Prede_1642

30. deoxyuridine:orthophosphate 2-deoxy-D-ribosyltransferase (rxn01799_c), EC 2.4.2.1, 2.4.2.23, 2.4.2.3
   Deoxyuridine + Phosphate <-> Uracil + deoxyribose-1-phosphate  (cytosol)
   Genes: peo:AS203_02085 or pdt:Prede_1642

31. Cytidine Deaminase (rxn33463_c), EC 3.5.4.5
   H2O + H+ + Cytidine <-> NH3 + Uridine  (cytosol)
   Genes: dau:Daud_2046 or pdt:Prede_0644

32. Dihydroorotate Dehydrogenase (Ambiguous) (rxn38082_c), EC 1.3.3.1, 1.3.98.1
   O2 + S-Dihydroorotate -> H2O2 + Orotate  (cytosol)
   Genes: ldb:Ldb1530

33. Cytidine-5'-Monophosphate Phosphohydrolase (rxn32982_c), EC 3.1.3.5, 3.1.3.91
   CMP + H2O -> Cytidine + Phosphate  (cytosol)
   Genes: sald:FVA74_01980 or dun:FDZ78_08885 or pdt:Prede_0894 or aio:EXH44_09750 or pdh:B9T62_26490 or pdt:Prede_0289

34. UTP:cytidine 5'-phosphotransferase (rxn00368_c), EC 2.7.1.48
   UTP + Cytidine <-> UDP + CMP + H+  (cytosol)
   Genes: pmz:HMPREF0659_A7128 or poc:NCTC13071_00590 or abat:CFX1CAM_0174

35. ATP:cytidine 5'-phosphotransferase (rxn00365_c), EC 2.7.1.-, 2.7.1.213, 2.7.1.48
   ATP + Cytidine <-> ADP + CMP + H+  (cytosol)
   Genes: pmz:HMPREF0659_A7128 or meto:CIT02_03975 or poc:NCTC13071_00590 or abat:CFX1CAM_0174

36. GTP:cytidine 5'-phosphotransferase (rxn00369_c), EC 2.7.1.-, 2.7.1.48
   GTP + Cytidine <-> GDP + CMP + H+  (cytosol)
   Genes: pmz:HMPREF0659_A7128 or poc:NCTC13071_00590 or abat:CFX1CAM_0174

37. Cytidylate Kinase (rxn27766_c), EC 2.7.4.14, 2.7.4.25
   ATP + CMP + H+ <-> CDP + ADP  (cytosol)
   Genes: pru:PRU_1828 or bpro:PMF13cell1_03854

38. 3-Hydroxypropionate:Nadp+ Oxidoreductase (rxn16149_c), EC 1.1.1.-, 1.1.1.298
   Hydracrylic acid + NADP <-> 3-Oxopropanoate + NADPH + H+  (cytosol)
   Genes: cln:UPTC3659_1183

39. Dutp Pyrophosphatase (rxn32257_c), EC 3.6.1.19, 3.6.1.23
   dUTP + H2O -> PPi + 2 H+ + dUMP  (cytosol)
   Genes: pru:PRU_2916 or bvu:BVU_2575 or pdt:Prede_1368

40. 5,10-Methylenetetrahydrofolate,Nadph:Dump C-Methyltransferase (rxn04464_c), EC 2.1.1.148
   dUMP + FADH2 + 5-10-Methylenetetrahydrofolate <-> dTMP + FAD + Tetrahydrofolate  (cytosol)
   Genes: pdt:Prede_1189

41. 5'-nucleotidase (dTMP) (rxn29955_c), EC 3.1.3.35, 3.1.3.5
   H2O + dTMP -> Thymidine + Phosphate  (cytosol)
   Genes: sald:FVA74_01980 or dun:FDZ78_08885 or pdt:Prede_0894 or aio:EXH44_09750 or pdh:B9T62_26490 or pdt:Prede_0289

42. ATP:thymidine 5'-phosphotransferase (rxn01143_c), EC 2.7.1.21
   Thymidine + ATP <-> dTMP + ADP + H+  (cytosol)
   Genes: pdt:Prede_1623

43. 5'-Nucleotidase (Dump) (rxn29956_c), EC 3.1.3.5
   H2O + dUMP -> Phosphate + Deoxyuridine  (cytosol)
   Genes: sald:FVA74_01980 or dun:FDZ78_08885 or pdt:Prede_0894 or aio:EXH44_09750 or pdh:B9T62_26490 or pdt:Prede_0289

44. ATP:deoxyuridine 5'-phosphotransferase (rxn01518_c), EC 2.7.1.21
   ATP + Deoxyuridine <-> ADP + H+ + dUMP  (cytosol)
   Genes: pdt:Prede_1623

45. Dcmp Aminohydrolase (rxn31917_c), EC 3.5.4.12
   H2O + H+ + dCMP <-> NH3 + dUMP  (cytosol)
   Genes: pdt:Prede_2337

46. Deoxycytidine aminohydrolase (rxn01800_c), EC 3.5.4.14, 3.5.4.5
   H2O + H+ + Deoxycytidine <-> NH3 + Deoxyuridine  (cytosol)
   Genes: dau:Daud_2046 or pdt:Prede_0644

47. CTP synthase (rxn33242_c), EC 6.3.4.2
   H2O + ATP + L-Glutamine + UTP -> ADP + Phosphate + L-Glutamate + CTP + 2 H+  (cytosol)
   Genes: pdn:HMPREF9137_1906 or hhm:BN341_18130

48. Utp:Ammonia Ligase (Adp-Forming) (rxn32058_c), EC 6.3.4.2
   ATP + NH3 + UTP -> ADP + Phosphate + CTP + 2 H+  (cytosol)
   Genes: pdn:HMPREF9137_1906 or hhm:BN341_18130

49. 2',3'-Cyclic UMP 3'-nucleotidohydrolase (rxn19341_c), EC 3.1.4.16
   2',3'-Cyclic UMP + H2O <-> 3'-UMP + H+  (cytosol)
   Genes: pdt:Prede_0583 or pdh:B9T62_26490

50. 3'-nucleotidase (3'-UMP) (rxn17767_c), EC 3.1.3.6
   H2O + 3'-UMP -> Phosphate + Uridine  (cytosol)
   Genes: pdt:Prede_0583 or pdh:B9T62_26490

51. 2',3'-Cyclic CMP 3'-nucleotidohydrolase (rxn19340_c), EC 3.1.4.16
   2',3'-Cyclic CMP + H2O <-> 3'-CMP + H+  (cytosol)
   Genes: pdt:Prede_0583 or pdh:B9T62_26490

52. 3'-nucleotidase (3'-cMP) (rxn17766_c), EC 3.1.3.6
   H2O + 3'-CMP -> Phosphate + Cytidine  (cytosol)
   Genes: pdt:Prede_0583 or pdh:B9T62_26490

53. ODCase (rxn38244_c), EC 4.1.1.23
   H+ + Orotidylic acid -> CO2 + UMP  (cytosol)
   Genes: pfus:ADJ77_09000

54. 5'-Nucleotidase (Dcmp) (rxn29952_c), EC 3.1.3.-, 3.1.3.5
   dCMP + H2O -> Deoxycytidine + Phosphate  (cytosol)
   Genes: sald:FVA74_01980 or dun:FDZ78_08885 or pdt:Prede_0894 or aio:EXH44_09750 or pdh:B9T62_26490 or pdt:Prede_0289

55. ATP:deoxycitidine 5'-phosphotransferase (rxn01220_c), EC 2.7.1.145, 2.7.1.74
   ATP + Deoxycytidine <-> ADP + H+ + dCMP  (cytosol)
   Genes: pdt:Prede_0697 or pdt:Prede_0698

Genes: myv:G155_14230, pdt:Prede_0432, mcht:MCHIJ_41150, mhas:MHAS_02123, tsm:ASU32_13775, peo:AS203_02085, pdt:Prede_1642, pdt:Prede_1189, pru:PRU_1892, pru:PRU_1828, bpro:PMF13cell1_03854, haxi:HAALTHF_04080n, pdt:Prede_2328, pdt:Prede_2329, sald:FVA74_01980, dun:FDZ78_08885, pdt:Prede_0894, aio:EXH44_09750, pdh:B9T62_26490, pdt:Prede_0289, pdt:Prede_0697, pdt:Prede_0698, tsu:Tresu_2513, pdn:HMPREF9137_1457, pdt:Prede_2712, ldb:Ldb1530, cln:UPTC3659_1183, pru:PRU_2916, bvu:BVU_2575, pdt:Prede_1368, pdt:Prede_0758, pdt:Prede_0757, pmz:HMPREF0659_A7128, poc:NCTC13071_00590, abat:CFX1CAM_0174, meto:CIT02_03975, poc:NCTC13071_00855, pdn:HMPREF9137_1906, hhm:BN341_18130, pdt:Prede_0583, pdt:Prede_2337, pdt:Prede_1623, pdn:HMPREF9137_0292, pdt:Prede_0492, dau:Daud_2046, pdt:Prede_0644, pfus:ADJ77_09000